Vitamin B6 metabolism - Bifidobacterium animalis subsp. lactis CNCM I-2494
KEGG pathway bnm00750
Organism: Bifidobacterium animalis subsp. lactis CNCM I-2494 (Prokaryotes > Bacteria > Actinomycetota > Bifidobacterium)
Projected from a reference pathway through KEGG orthologs, so not all of it need apply to this organism.
Only part of this genome's gene assignments is listed here.
Class: Metabolism > Metabolism of cofactors and vitamins

Reactions
* 2-Oxo-3-hydroxy-4-phosphobutanoate <=> O-Phospho-4-hydroxy-L-threonine. O-Phospho-4-hydroxy-L-threonine + 2-Oxoglutarate <=> 2-Oxo-3-hydroxy-4-phosphobutanoate + L-Glutamate (R05085, EC 2.6.1.52). Catalysed by phosphoserine aminotransferase: BALAC2494_00664.
* D-Ribose 5-phosphate + D-Glyceraldehyde 3-phosphate + L-Glutamine => Pyridoxal phosphate. D-Ribose 5-phosphate + D-Glyceraldehyde 3-phosphate + L-Glutamine <=> Pyridoxal phosphate + L-Glutamate + 3 H2O + Orthophosphate (R10089, EC 4.3.3.6). Catalysed by pyridoxal 5'-phosphate synthase pdxS subunit: BALAC2494_01339; pyridoxal 5'-phosphate synthase pdxT subunit: BALAC2494_01338.
* O-Phospho-4-hydroxy-L-threonine => 4-Hydroxy-L-threonine. O-Phospho-4-hydroxy-L-threonine + H2O <=> 4-Hydroxy-L-threonine + Orthophosphate (R05086, EC 4.2.3.1). Catalysed by threonine synthase: BALAC2494_00387.
* Pyridoxine <=> Pyridoxal. Pyridoxine + NADP+ <=> Pyridoxal + NADPH + H+ (R01708, EC 1.1.1.65). Catalysed by pyridoxine 4-dehydrogenase: BALAC2494_00800.
* Pyridoxal => Pyridoxal phosphate. ATP + Pyridoxal <=> ADP + Pyridoxal phosphate (R00174, EC 2.7.1.35). Catalysed by pyridoxine kinase: BALAC2494_00179.
* Pyridoxine => Pyridoxine phosphate. ATP + Pyridoxine <=> ADP + Pyridoxine phosphate (R01909, EC 2.7.1.35). Catalysed by pyridoxine kinase: BALAC2494_00179.
* Pyridoxamine => Pyridoxamine phosphate. ATP + Pyridoxamine <=> ADP + Pyridoxamine phosphate (R02493, EC 2.7.1.35). Catalysed by pyridoxine kinase: BALAC2494_00179.

Modules complete in this genome
* Pyridoxal phosphate biosynthesis, R5P + glyceraldehyde-3P + glutamine => pyridoxal-P (M00916)
